Fatty acid metabolism - Candidatus Profftia tarda
KEGG pathway ptf01212
Organism: Candidatus Profftia tarda (Prokaryotes > Bacteria > Enterobacteria > Profftia)
The steps and any description are KEGG's general ones. This genome's genes are matched to them by orthology.
Only part of this genome's gene assignments is listed here.
Class: Pathway map

Fatty acid biosynthesis, elongation (module M00083, complete in this genome)
Step 1: Acetyl-[acyl-carrier protein] + Malonyl-[acyl-carrier protein] => Acetoacetyl-[acp]. Acetyl-[acyl-carrier protein] + Malonyl-[acyl-carrier protein] <=> Acetoacetyl-[acp] + CO2 + Acyl-carrier protein (R04355, EC 2.3.1.41). Catalysed by 3-oxoacyl-[acyl-carrier-protein] synthase I: fabB (PROFFT_A_06740).
Step 2: Acetoacetyl-[acp] => (3R)-3-Hydroxybutanoyl-[acyl-carrier protein]. (3R)-3-Hydroxybutanoyl-[acyl-carrier protein] + NADP+ <=> Acetoacetyl-[acp] + NADPH + H+ (R04533, EC 1.1.1.100). Catalysed by 3-oxoacyl-[acyl-carrier protein] reductase: fabG (PROFFT_A_05220).
Step 3: (3R)-3-Hydroxybutanoyl-[acyl-carrier protein] => But-2-enoyl-[acyl-carrier protein]. (3R)-3-Hydroxybutanoyl-[acyl-carrier protein] <=> But-2-enoyl-[acyl-carrier protein] + H2O (R04428, EC 4.2.1.59). Catalysed by 3-hydroxyacyl-[acyl-carrier protein] dehydratase / trans-2-decenoyl-[acyl-carrier protein] isomerase: fabA (PROFFT_A_02390); 3-hydroxyacyl-[acyl-carrier-protein] dehydratase: fabZ (PROFFT_A_03660).
Step 4: But-2-enoyl-[acyl-carrier protein] => Butyryl-[acp]. Butyryl-[acp] + NAD+ <=> But-2-enoyl-[acyl-carrier protein] + NADH + H+ (R04429, EC 1.3.1.9). Catalysed by enoyl-[acyl-carrier protein] reductase I: fabI (PROFFT_A_02430). Alternatively: Butyryl-[acp] + NADP+ <=> But-2-enoyl-[acyl-carrier protein] + NADPH + H+ (R04430, EC 1.3.1.10). Catalysed by enoyl-[acyl-carrier protein] reductase I: fabI.
Step 5: Butyryl-[acp] + Malonyl-[acyl-carrier protein] => 3-Oxohexanoyl-[acp]. Butyryl-[acp] + Malonyl-[acyl-carrier protein] <=> 3-Oxohexanoyl-[acp] + CO2 + Acyl-carrier protein (R04952, EC 2.3.1.41). Catalysed by 3-oxoacyl-[acyl-carrier-protein] synthase I: fabB.
Step 6: 3-Oxohexanoyl-[acp] => (3R)-3-Hydroxyhexanoyl-[acyl-carrier protein]. (3R)-3-Hydroxyhexanoyl-[acyl-carrier protein] + NADP+ <=> 3-Oxohexanoyl-[acp] + NADPH + H+ (R04953, EC 1.1.1.100). Catalysed by 3-oxoacyl-[acyl-carrier protein] reductase: fabG.
Step 7: (3R)-3-Hydroxyhexanoyl-[acyl-carrier protein] => trans-Hex-2-enoyl-[acp]. (3R)-3-Hydroxyhexanoyl-[acyl-carrier protein] <=> trans-Hex-2-enoyl-[acp] + H2O (R04954, EC 4.2.1.59). Catalysed by 3-hydroxyacyl-[acyl-carrier protein] dehydratase / trans-2-decenoyl-[acyl-carrier protein] isomerase: fabA; 3-hydroxyacyl-[acyl-carrier-protein] dehydratase: fabZ.
Step 8: trans-Hex-2-enoyl-[acp] => Hexanoyl-[acp]. Hexanoyl-[acp] + NAD+ <=> trans-Hex-2-enoyl-[acp] + NADH + H+ (R04955, EC 1.3.1.9). Catalysed by enoyl-[acyl-carrier protein] reductase I: fabI. Alternatively: Hexanoyl-[acp] + NADP+ <=> trans-Hex-2-enoyl-[acp] + NADPH + H+ (R04956, EC 1.3.1.10). Catalysed by enoyl-[acyl-carrier protein] reductase I: fabI.
Step 9: Hexanoyl-[acp] + Malonyl-[acyl-carrier protein] => 3-Oxooctanoyl-[acp]. Hexanoyl-[acp] + Malonyl-[acyl-carrier protein] <=> 3-Oxooctanoyl-[acp] + CO2 + Acyl-carrier protein (R04957, EC 2.3.1.41). Catalysed by 3-oxoacyl-[acyl-carrier-protein] synthase I: fabB.
Step 10: 3-Oxooctanoyl-[acp] => (3R)-3-Hydroxyoctanoyl-[acyl-carrier protein]. (3R)-3-Hydroxyoctanoyl-[acyl-carrier protein] + NADP+ <=> 3-Oxooctanoyl-[acp] + NADPH + H+ (R04536, EC 1.1.1.100). Catalysed by 3-oxoacyl-[acyl-carrier protein] reductase: fabG.
Step 11: (3R)-3-Hydroxyoctanoyl-[acyl-carrier protein] => trans-Oct-2-enoyl-[acp]. (3R)-3-Hydroxyoctanoyl-[acyl-carrier protein] <=> trans-Oct-2-enoyl-[acp] + H2O (R04537, EC 4.2.1.59). Catalysed by 3-hydroxyacyl-[acyl-carrier protein] dehydratase / trans-2-decenoyl-[acyl-carrier protein] isomerase: fabA; 3-hydroxyacyl-[acyl-carrier-protein] dehydratase: fabZ.
Step 12: trans-Oct-2-enoyl-[acp] => Octanoyl-[acp]. Octanoyl-[acp] + NAD+ <=> trans-Oct-2-enoyl-[acp] + NADH + H+ (R04958, EC 1.3.1.9). Catalysed by enoyl-[acyl-carrier protein] reductase I: fabI. Alternatively: Octanoyl-[acp] + NADP+ <=> trans-Oct-2-enoyl-[acp] + NADPH + H+ (R04959, EC 1.3.1.10). Catalysed by enoyl-[acyl-carrier protein] reductase I: fabI.
Step 13: Octanoyl-[acp] + Malonyl-[acyl-carrier protein] => 3-Oxodecanoyl-[acp]. Octanoyl-[acp] + Malonyl-[acyl-carrier protein] <=> 3-Oxodecanoyl-[acp] + CO2 + Acyl-carrier protein (R04960, EC 2.3.1.41). Catalysed by 3-oxoacyl-[acyl-carrier-protein] synthase I: fabB.
Step 14: 3-Oxodecanoyl-[acp] => (3R)-3-Hydroxydecanoyl-[acyl-carrier protein]. (3R)-3-Hydroxydecanoyl-[acyl-carrier protein] + NADP+ <=> 3-Oxodecanoyl-[acp] + NADPH (R04534, EC 1.1.1.100). Catalysed by 3-oxoacyl-[acyl-carrier protein] reductase: fabG.
Step 15: (3R)-3-Hydroxydecanoyl-[acyl-carrier protein] => trans-Dec-2-enoyl-[acp]. (3R)-3-Hydroxydecanoyl-[acyl-carrier protein] <=> trans-Dec-2-enoyl-[acp] + H2O (R04535, EC 4.2.1.59). Catalysed by 3-hydroxyacyl-[acyl-carrier protein] dehydratase / trans-2-decenoyl-[acyl-carrier protein] isomerase: fabA; 3-hydroxyacyl-[acyl-carrier-protein] dehydratase: fabZ.
Step 16: trans-Dec-2-enoyl-[acp] => Decanoyl-[acp]. Decanoyl-[acp] + NAD+ <=> trans-Dec-2-enoyl-[acp] + NADH + H+ (R04961, EC 1.3.1.9). Catalysed by enoyl-[acyl-carrier protein] reductase I: fabI. Alternatively: Decanoyl-[acp] + NADP+ <=> trans-Dec-2-enoyl-[acp] + NADPH + H+ (R04962, EC 1.3.1.10). Catalysed by enoyl-[acyl-carrier protein] reductase I: fabI.
Step 17: Decanoyl-[acp] + Malonyl-[acyl-carrier protein] => 3-Oxododecanoyl-[acp]. Decanoyl-[acp] + Malonyl-[acyl-carrier protein] <=> 3-Oxododecanoyl-[acp] + CO2 + Acyl-carrier protein (R04963, EC 2.3.1.41). Catalysed by 3-oxoacyl-[acyl-carrier-protein] synthase I: fabB.
Step 18: 3-Oxododecanoyl-[acp] => (3R)-3-Hydroxydodecanoyl-[acyl-carrier protein]. (3R)-3-Hydroxydodecanoyl-[acyl-carrier protein] + NADP+ <=> 3-Oxododecanoyl-[acp] + NADPH + H+ (R04964, EC 1.1.1.100). Catalysed by 3-oxoacyl-[acyl-carrier protein] reductase: fabG.
Step 19: (3R)-3-Hydroxydodecanoyl-[acyl-carrier protein] => trans-Dodec-2-enoyl-[acp]. (3R)-3-Hydroxydodecanoyl-[acyl-carrier protein] <=> trans-Dodec-2-enoyl-[acp] + H2O (R04965, EC 4.2.1.59). Catalysed by 3-hydroxyacyl-[acyl-carrier protein] dehydratase / trans-2-decenoyl-[acyl-carrier protein] isomerase: fabA; 3-hydroxyacyl-[acyl-carrier-protein] dehydratase: fabZ.
Step 20: trans-Dodec-2-enoyl-[acp] => Dodecanoyl-[acyl-carrier protein]. Dodecanoyl-[acyl-carrier protein] + NAD+ <=> trans-Dodec-2-enoyl-[acp] + NADH + H+ (R04724, EC 1.3.1.9). Catalysed by enoyl-[acyl-carrier protein] reductase I: fabI. Alternatively: Dodecanoyl-[acyl-carrier protein] + NADP+ <=> trans-Dodec-2-enoyl-[acp] + NADPH + H+ (R04725, EC 1.3.1.10). Catalysed by enoyl-[acyl-carrier protein] reductase I: fabI.
Step 21: Dodecanoyl-[acyl-carrier protein] + Malonyl-[acyl-carrier protein] => 3-Oxotetradecanoyl-[acp]. Dodecanoyl-[acyl-carrier protein] + Malonyl-[acyl-carrier protein] <=> 3-Oxotetradecanoyl-[acp] + CO2 + Acyl-carrier protein (R04726, EC 2.3.1.41). Catalysed by 3-oxoacyl-[acyl-carrier-protein] synthase I: fabB.
Step 22: 3-Oxotetradecanoyl-[acp] => (3R)-3-Hydroxytetradecanoyl-[acyl-carrier protein]. (3R)-3-Hydroxytetradecanoyl-[acyl-carrier protein] + NADP+ <=> 3-Oxotetradecanoyl-[acp] + NADPH + H+ (R04566, EC 1.1.1.100). Catalysed by 3-oxoacyl-[acyl-carrier protein] reductase: fabG.
Step 23: (3R)-3-Hydroxytetradecanoyl-[acyl-carrier protein] => trans-Tetradec-2-enoyl-[acp]. (3R)-3-Hydroxytetradecanoyl-[acyl-carrier protein] <=> trans-Tetradec-2-enoyl-[acp] + H2O (R04568, EC 4.2.1.59). Catalysed by 3-hydroxyacyl-[acyl-carrier protein] dehydratase / trans-2-decenoyl-[acyl-carrier protein] isomerase: fabA; 3-hydroxyacyl-[acyl-carrier-protein] dehydratase: fabZ.
Step 24: trans-Tetradec-2-enoyl-[acp] => Tetradecanoyl-[acp]. Tetradecanoyl-[acp] + NAD+ <=> trans-Tetradec-2-enoyl-[acp] + NADH + H+ (R04966, EC 1.3.1.9). Catalysed by enoyl-[acyl-carrier protein] reductase I: fabI. Alternatively: Tetradecanoyl-[acp] + NADP+ <=> trans-Tetradec-2-enoyl-[acp] + NADPH + H+ (R04967, EC 1.3.1.10). Catalysed by enoyl-[acyl-carrier protein] reductase I: fabI.
Step 25: Tetradecanoyl-[acp] + Malonyl-[acyl-carrier protein] => 3-Oxohexadecanoyl-[acp]. Tetradecanoyl-[acp] + Malonyl-[acyl-carrier protein] <=> 3-Oxohexadecanoyl-[acp] + CO2 + Acyl-carrier protein (R04968, EC 2.3.1.41). Catalysed by 3-oxoacyl-[acyl-carrier-protein] synthase I: fabB.
Step 26: 3-Oxohexadecanoyl-[acp] => (3R)-3-Hydroxypalmitoyl-[acyl-carrier protein]. (3R)-3-Hydroxypalmitoyl-[acyl-carrier protein] + NADP+ <=> 3-Oxohexadecanoyl-[acp] + NADPH + H+ (R04543, EC 1.1.1.100). Catalysed by 3-oxoacyl-[acyl-carrier protein] reductase: fabG.
Step 27: (3R)-3-Hydroxypalmitoyl-[acyl-carrier protein] => trans-Hexadec-2-enoyl-[acp]. (3R)-3-Hydroxypalmitoyl-[acyl-carrier protein] <=> trans-Hexadec-2-enoyl-[acp] + H2O (R04544, EC 4.2.1.59). Catalysed by 3-hydroxyacyl-[acyl-carrier protein] dehydratase / trans-2-decenoyl-[acyl-carrier protein] isomerase: fabA; 3-hydroxyacyl-[acyl-carrier-protein] dehydratase: fabZ.
Step 28: trans-Hexadec-2-enoyl-[acp] => Hexadecanoyl-[acp]. Hexadecanoyl-[acp] + NAD+ <=> trans-Hexadec-2-enoyl-[acp] + NADH + H+ (R04969, EC 1.3.1.9). Catalysed by enoyl-[acyl-carrier protein] reductase I: fabI. Alternatively: Hexadecanoyl-[acp] + NADP+ <=> trans-Hexadec-2-enoyl-[acp] + NADPH + H+ (R04970, EC 1.3.1.10). Catalysed by enoyl-[acyl-carrier protein] reductase I: fabI.

Fatty acid biosynthesis, initiation (module M00082, complete in this genome)
Step 1: Acetyl-CoA => Malonyl-CoA. ATP + Acetyl-CoA + HCO3- <=> ADP + Orthophosphate + Malonyl-CoA (R00742, EC 6.4.1.2). Catalysed by acetyl-CoA carboxylase, biotin carboxylase subunit: accC (PROFFT_A_05530); acetyl-CoA carboxylase carboxyl transferase subunit alpha: accA (PROFFT_A_03610); acetyl-CoA carboxylase carboxyl transferase subunit beta: accD (PROFFT_A_06120); acetyl-CoA carboxylase biotin carboxyl carrier protein: accB (PROFFT_A_05520).
Step 2: Malonyl-CoA => Malonyl-[acyl-carrier protein]. Malonyl-CoA + Acyl-carrier protein <=> CoA + Malonyl-[acyl-carrier protein] (R01626, EC 2.3.1.39). Catalysed by [acyl-carrier-protein] S-malonyltransferase: fabD (PROFFT_A_05230).
Step 3: From the substrate of step 1: Acetyl-CoA => Acetyl-[acyl-carrier protein]. Reaction R01624.
Step 4: Acetyl-[acyl-carrier protein] + Malonyl-[acyl-carrier protein] => Acetoacetyl-[acp]. Reaction R04355 (fabB), as in step 1 of module M00083.
- Alternative to steps 3-4: Acetyl-CoA + Malonyl-[acyl-carrier protein] => Acetoacetyl-[acp]. Acetyl-CoA + Malonyl-[acyl-carrier protein] <=> Acetoacetyl-[acp] + CoA + CO2 (R10707, EC 2.3.1.180). Catalysed by 3-oxoacyl-[acyl-carrier-protein] synthase III: fabH (PROFFT_A_05240).

Further reactions
- Hexadecanoyl-[acp] => 3-Oxostearoyl-[acp]. Hexadecanoyl-[acp] + Malonyl-[acyl-carrier protein] <=> 3-Oxostearoyl-[acp] + Acyl-carrier protein + CO2 (R07762, EC 2.3.1.41). Catalysed by 3-oxoacyl-[acyl-carrier-protein] synthase I: fabB.
- 3-Oxostearoyl-[acp] => (3R)-3-Hydroxyoctadecanoyl-[acyl-carrier protein]. 3-Oxostearoyl-[acp] + NADPH + H+ <=> (3R)-3-Hydroxyoctadecanoyl-[acyl-carrier protein] + NADP+ (R07763, EC 1.1.1.100). Catalysed by 3-oxoacyl-[acyl-carrier protein] reductase: fabG.
- (3R)-3-Hydroxyoctadecanoyl-[acyl-carrier protein] => (2E)-Octadecenoyl-[acp]. (3R)-3-Hydroxyoctadecanoyl-[acyl-carrier protein] <=> (2E)-Octadecenoyl-[acp] + H2O (R07764, EC 2.3.1.-, 4.2.1.-). Catalysed by 3-hydroxyacyl-[acyl-carrier-protein] dehydratase: fabZ.
- (2E)-Octadecenoyl-[acp] => Octadecanoyl-[acyl-carrier protein]. (2E)-Octadecenoyl-[acp] + NADH + H+ <=> Octadecanoyl-[acyl-carrier protein] + NAD+ (R07765, EC 1.3.1.9). Catalysed by enoyl-[acyl-carrier protein] reductase I: fabI.

Modules complete in this genome
- Fatty acid biosynthesis, initiation (M00082)
- Fatty acid biosynthesis, elongation (M00083)
